One subsystem of AGORA2 Enterococcus faecalis Merz89, a genome-scale metabolic model of Enterococcus faecalis Merz89, version 2.01: 155 reactions and 21 genes.

- 14-methyl-hexa-decanoyl-ACP + CoA ⇌ acyl carrier protein + fa12coa,Anteiso-C17:0 CoA Anteisoheptadecanoyl-CoA in the cytosol. 14-methyl-hexa-decanoyl-ACP[acyl-carrier-protein] transferase (EC 2.3.1.180), encoded by WU3_RS11060.
- 2-methylbutanoyl-CoA(4-) + acyl carrier protein ⇌ 2-methylbutanoyl-ACP,2-methylbutyryl-ACP + CoA in the cytosol. 2-methylbutanoyl-CoA[acyl-carrier-protein] transferase (EC 2.3.1.180), encoded by WU3_RS11060.
- 12-methyl-tetra-decanoyl-ACP + CoA ⇌ acyl carrier protein + fa4coa,Anteiso-C15:0 CoA Anteisopentadecanoyl-CoA in the cytosol. 12-methyl-tetra-decanoyl-ACP[acyl-carrier-protein] transferase (EC 2.3.1.180), encoded by WU3_RS11060.
- acyl carrier protein + isobutyryl-CoA(4-) ⇌ 2-methylpropionyl-ACP,isobutyryl-ACP + CoA in the cytosol. 2-methylpropionyl-CoA[acyl-carrier-protein] transferase (EC 2.3.1.180), encoded by WU3_RS11060.
- 14-methyl-pentadecanoyl-ACP + CoA ⇌ acyl carrier protein + fa6coa,Iso-C16:0 CoA Isohexadecanoyl-CoA in the cytosol. 14-methyl-pentadecanoyl-ACP[acyl-carrier-protein] transferase (EC 2.3.1.180), encoded by WU3_RS11060.
- 15-methyl-hexa-decanoyl-ACP + CoA ⇌ acyl carrier protein + fa11coa, Iso-C17:0 CoA Isoheptadecanoyl-CoA in the cytosol. 15-methyl-hexa-decanoyl-ACP[acyl-carrier-protein] transferase (EC 2.3.1.180), encoded by WU3_RS11060.
- 13-methyl-tetra-decanoyl-ACP + CoA ⇌ acyl carrier protein + fa3coa,Iso-C15:0 CoA Isopentadecanoyl-CoA in the cytosol. 13-methyl-tetra-decanoyl-ACP[acyl-carrier-protein] transferase (EC 2.3.1.180), encoded by WU3_RS11060.
- 12-methyl-tridecanoyl-ACP + CoA ⇌ acyl carrier protein + fa1coa,Iso-C14:0 CoA Isotetradecanoyl-CoA in the cytosol. 12-methyl-tridecanoyl-ACP[acyl-carrier-protein] transferase (EC 2.3.1.180), encoded by WU3_RS11060.
- acyl carrier protein + Isovaleryl-CoA ⇌ 3-methylbutanoyl-ACP,isovaleryl-ACP + CoA in the cytosol. 3-methylbutanoyl-CoA[acyl-carrier-protein] transferase (EC 2.3.1.180), encoded by WU3_RS11060.
- CoA + Palmitoyl-ACP (n-C16:0ACP) ⇌ acyl carrier protein + Palmitoyl-CoA (n-C16:0CoA) in the cytosol. hexadecanoyl-ACP[acyl-carrier-protein] transferase (EC 2.3.1.180), encoded by WU3_RS11060.
- CoA + Octadecanoyl-ACP (n-C18:0ACP) ⇌ acyl carrier protein + Stearoyl-CoA (n-C18:0CoA) in the cytosol. stearyl-ACP[acyl-carrier-protein] transferase (EC 2.3.1.180), encoded by WU3_RS11060.
- CoA + Myristoyl-ACP (n-C14:0ACP) ⇌ acyl carrier protein + Tetradecanoyl-CoA (n-C14:0CoA) in the cytosol. tetradecanoyl-ACP[acyl-carrier-protein] transferase (EC 2.3.1.180), encoded by WU3_RS11060.
- 1-tetradecanoyl-sn-glycerol 3-phosphate + Tetradecanoyl-CoA (n-C14:0CoA) → CoA + 1,2-ditetradecanoyl-sn-glycerol 3-phosphate in the cytosol. myristoyl-1-acylglycerol-3-phosphate O-acyltransferase (EC 2.3.1.51), encoded by WU3_RS10160.
- CTP + H+ + 1,2-ditetradecanoyl-sn-glycerol 3-phosphate → CDP-1,2-ditetradecanoylglycerol + Diphosphate in the cytosol. CDP-diacylglycerol synthetase (n-C14:0) (EC 2.7.7.41), encoded by WU3_RS09400.
- CDP-1,2-ditetradecanoylglycerol + Glycerol 3-phosphate → CMP + H+ + Phosphatidylglycerophosphate (ditetradecanoyl, n-C14:0) in the cytosol. Phosphatidylglycerol synthase (n-C14:0) (EC 2.7.8.5), encoded by WU3_RS12700.
- 1-octadecanoyl-sn-glycerol 3-phosphate + Stearoyl-CoA (n-C18:0CoA) → CoA + 1,2-dioctadecanoyl-sn-glycerol 3-phosphate in the cytosol. stearoyl-1-acylglycerol-3-phosphate O-acyltransferase (EC 2.3.1.51), encoded by WU3_RS10160.
- CTP + H+ + 1,2-dioctadecanoyl-sn-glycerol 3-phosphate → CDP-1,2-dioctadecanoylglycerol + Diphosphate in the cytosol. CDP-diacylglycerol synthetase (n-C18:0) (EC 2.7.7.41), encoded by WU3_RS09400.
- CDP-1,2-dioctadecanoylglycerol + Glycerol 3-phosphate → CMP + H+ + Phosphatidylglycerophosphate (dioctadecanoyl, n-C18:0) in the cytosol. Phosphatidylglycerol synthase (n-C18:0) (EC 2.7.8.5), encoded by WU3_RS12700.
- H2O + Phosphatidylglycerophosphate (dioctadecanoyl, n-C18:0) → Phosphatidylglycerol (dioctadecanoyl, n-C18:0) + phosphate in the cytosol. phosphatidylglycerol phosphate phosphatase (n-C18:0) (EC 3.1.3.27), no gene assigned.
- 2 Phosphatidylglycerol (dioctadecanoyl, n-C18:0) ⇌ cardiolipin (tetraoctadecanoyl, n-C18:0) + Glycerol in the cytosol. stearoyl-cardiolipin synthase (EC 2.7.8.-), encoded by WU3_RS06220 or WU3_RS16405.
- 2 Phosphatidylglycerol (ditetradecanoyl, n-C14:0) ⇌ cardiolipin (tetratetradecanoyl, n-C14:0) + Glycerol in the cytosol. myristoyl-cardiolipin synthase (EC 2.7.8.-), encoded by WU3_RS06220 or WU3_RS16405.
- 2 Phosphatidylglycerol (dihexadecanoyl, n-C16:0) ⇌ cardiolipin (tetrahexadecanoyl, n-C16:0) + Glycerol in the cytosol. palmitoyl-cardiolipin synthase (EC 2.7.8.-), encoded by WU3_RS06220 or WU3_RS16405.
- 2 Phosphatidylglycerol (12-methyl-tetradecanoyl, anteiso-C15) ⇌ cardiolipin (12-methyl-tetradecanoyl, anteiso-C15) + Glycerol in the cytosol. anteisopentadecanoyl-cardiolipin synthase (EC 2.7.8.-), encoded by WU3_RS16405 or WU3_RS06220.
- 2 Phosphatidylglycerol (14-methyl-hexadecanoyl, anteiso-C17) ⇌ cardiolipin (14-methyl-hexadecanoyl, anteiso-C17) + Glycerol in the cytosol. anteisoheptadecanoyl-cardiolipin synthase (EC 2.7.8.-), encoded by WU3_RS16405 or WU3_RS06220.
- 2 Phosphatidylglycerol (12-methyltridecanoyl, iso-C14) ⇌ cardiolipin (12-methyl-tridecanoyl, iso-C14) + Glycerol in the cytosol. isotetradecanoyl-cardiolipin synthase (EC 2.7.8.-), encoded by WU3_RS06220 or WU3_RS16405.
- 2 Phosphatidylglycerol (13-methyltetradecanoyl, iso-C15) ⇌ cardiolipin (13-methyl-tetradecanoyl, iso-C15) + Glycerol in the cytosol. isopentadecanoyl-cardiolipin synthase (EC 2.7.8.-), encoded by WU3_RS06220 or WU3_RS16405.
- 2 Phosphatidylglycerol (14-methylpentadecanoyl, iso-C16) ⇌ cardiolipin (14-methyl-pentadecanoyl, iso-C16) + Glycerol in the cytosol. isohexadecanoyl-cardiolipin synthase (EC 2.7.8.-), encoded by WU3_RS06220 or WU3_RS16405.
- 2 Phosphatidylglycerol (15-methyl-hexadecanoyl, iso-C17) ⇌ cardiolipin (15-methyl-hexadecanoyl, iso-C17) + Glycerol in the cytosol. isoheptadecanoyl-cardiolipin synthase (EC 2.7.8.-), encoded by WU3_RS16405 or WU3_RS06220.
- Glycerol + NAD+ → glycerone + H+ + NADH in the cytosol. Glycerol dehydrogenase (EC 1.1.1.6), encoded by WU3_RS05340 or WU3_RS17670 or WU3_RS12675.
- ATP + Glycerol → ADP + Glycerol 3-phosphate + H+ in the cytosol. Glycerol Kinase (EC 2.7.1.30), encoded by WU3_RS07525.
- Dodecanoyl-ACP (n-C12:0ACP) + Glycerol 3-phosphate → 1-acyl-sn-glycerol 3-phosphate(2-) + acyl carrier protein in the cytosol. glycerol-3-phosphate acyltransferase (C12:0) (EC 2.3.1.15), encoded by WU3_RS12515 and unknown gene.
- 1-acyl-sn-glycerol 3-phosphate(2-) + Dodecanoyl-ACP (n-C12:0ACP) → acyl carrier protein + 1,2-didodecanoyl-sn-glycerol 3-phosphate in the cytosol. 1-tetradecanoyl-sn-glycerol 3-phosphate O-acyltransferase (n-C12:0) (EC 2.3.1.51), encoded by WU3_RS10160.
- CTP + H+ + 1,2-didodecanoyl-sn-glycerol 3-phosphate → CDP-1,2-didodecanoylglycerol + Diphosphate in the cytosol. CDP-diacylglycerol synthetase (n-C12:0) (EC 2.7.7.41), encoded by WU3_RS09400.
- CDP-1,2-didodecanoylglycerol + Glycerol 3-phosphate → CMP + H+ + Phosphatidylglycerophosphate (didodecanoyl, n-C12:0) in the cytosol. Phosphatidylglycerol synthase (n-C12:0) (EC 2.7.8.5), encoded by WU3_RS12700.
- 1-acyl-sn-glycerol 3-phosphate(2-) + H2O → laurate + Glycerol 3-phosphate + H+ in the cytosol. Lysophospholipase L1 (2-acylglycerophosphotidate, n-C12:0) (EC 3.1.1.5), encoded by WU3_RS14310.
- Glycerol 3-phosphate + Myristoyl-ACP (n-C14:0ACP) → 1-tetradecanoyl-sn-glycerol 3-phosphate + acyl carrier protein in the cytosol. glycerol-3-phosphate acyltransferase (C14:0) (EC 2.3.1.15), encoded by WU3_RS12515 and unknown gene.
- 1-tetradecanoyl-sn-glycerol 3-phosphate + Myristoyl-ACP (n-C14:0ACP) → acyl carrier protein + 1,2-ditetradecanoyl-sn-glycerol 3-phosphate in the cytosol. 1-tetradecanoyl-sn-glycerol 3-phosphate O-acyltransferase (n-C14:0) (EC 2.3.1.51), encoded by WU3_RS10160.
- 1-tetradecanoyl-sn-glycerol 3-phosphate + H2O → Glycerol 3-phosphate + H+ + tetradecanoate (n-C14:0) in the cytosol. Lysophospholipase L1 (2-acylglycerophosphotidate, n-C14:0) (EC 3.1.1.5), encoded by WU3_RS14310.
- Glycerol 3-phosphate + cis-tetradec-7-enoyl-[acyl-carrier protein] (n-C14:1) → 1-tetradec-7-enoyl-sn-glycerol 3-phosphate + acyl carrier protein in the cytosol. glycerol-3-phosphate acyltransferase (C14:1) (EC 2.3.1.15), encoded by WU3_RS12515 and unknown gene.
- 1-tetradec-7-enoyl-sn-glycerol 3-phosphate + cis-tetradec-7-enoyl-[acyl-carrier protein] (n-C14:1) → acyl carrier protein + 1,2-ditetradec-7-enoyl-sn-glycerol 3-phosphate in the cytosol. 1-tetradec-7-enoyl-sn-glycerol 3-phosphate O-acyltransferase (n-C14:1) (EC 2.3.1.51), encoded by WU3_RS10160.
- CTP + H+ + 1,2-ditetradec-7-enoyl-sn-glycerol 3-phosphate → CDP-1,2-ditetradec-7-enoylglycerol + Diphosphate in the cytosol. CDP-diacylglycerol synthetase (n-C14:1) (EC 2.7.7.41), encoded by WU3_RS09400.
- CDP-1,2-ditetradec-7-enoylglycerol + Glycerol 3-phosphate → CMP + H+ + Phosphatidylglycerophosphate (ditetradec-7-enoyl, n-C14:1) in the cytosol. Phosphatidylglycerol synthase (n-C14:1) (EC 2.7.8.5), encoded by WU3_RS12700.
- 1-tetradec-7-enoyl-sn-glycerol 3-phosphate + H2O → Glycerol 3-phosphate + H+ + tetradecenoate (n-C14:1) in the cytosol. Lysophospholipase L1 (2-acylglycerophosphotidate, n-C14:1) (EC 3.1.1.5), encoded by WU3_RS14310.
- Glycerol 3-phosphate + Palmitoyl-ACP (n-C16:0ACP) → 1-hexadecanoyl-sn-glycerol 3-phosphate + acyl carrier protein in the cytosol. glycerol-3-phosphate acyltransferase (C16:0) (EC 2.3.1.15), encoded by WU3_RS12515 and unknown gene.
- 1-hexadecanoyl-sn-glycerol 3-phosphate + Palmitoyl-CoA (n-C16:0CoA) → CoA + 1,2-dihexadecanoyl-sn-glycerol 3-phosphate in the cytosol. palmitoyl-1-acylglycerol-3-phosphate O-acyltransferase (EC 2.3.1.51), encoded by WU3_RS10160.
- CTP + H+ + 1,2-dihexadecanoyl-sn-glycerol 3-phosphate → CDP-1,2-dihexadecanoylglycerol + Diphosphate in the cytosol. CDP-diacylglycerol synthetase (n-C16:0) (EC 2.7.7.41), encoded by WU3_RS09400.
- CDP-1,2-dihexadecanoylglycerol + Glycerol 3-phosphate → CMP + H+ + Phosphatidylglycerophosphate (dihexadecanoyl, n-C16:0) in the cytosol. Phosphatidylglycerol synthase (n-C16:0) (EC 2.7.8.5), encoded by WU3_RS12700.
- 1-hexadecanoyl-sn-glycerol 3-phosphate + Palmitoyl-ACP (n-C16:0ACP) → acyl carrier protein + 1,2-dihexadecanoyl-sn-glycerol 3-phosphate in the cytosol. 1-hexadecanoyl-sn-glycerol 3-phosphate O-acyltransferase (n-C16:0) (EC 2.3.1.51), encoded by WU3_RS10160.
- 1-hexadecanoyl-sn-glycerol 3-phosphate + H2O → Glycerol 3-phosphate + H+ + Hexadecanoate (n-C16:0) in the cytosol. Lysophospholipase L1 (2-acylglycerophosphotidate, n-C16:0) (EC 3.1.1.5), encoded by WU3_RS14310.
- Glycerol 3-phosphate + cis-hexadec-9-enoyl-[acyl-carrier protein] (n-C16:1) → 1-hexadec-9-enoyl-sn-glycerol 3-phosphate + acyl carrier protein in the cytosol. glycerol-3-phosphate acyltransferase (C16:1) (EC 2.3.1.15), encoded by WU3_RS12515 and unknown gene.
- 1-hexadec-9-enoyl-sn-glycerol 3-phosphate + cis-hexadec-9-enoyl-[acyl-carrier protein] (n-C16:1) → acyl carrier protein + 1,2-dihexadec-9-enoyl-sn-glycerol 3-phosphate in the cytosol. 1-hexadec-7-enoyl-sn-glycerol 3-phosphate O-acyltransferase (n-C16:1) (EC 2.3.1.51), encoded by WU3_RS10160.
- CTP + H+ + 1,2-dihexadec-9-enoyl-sn-glycerol 3-phosphate → CDP-1,2-dihexadec-9-enoylglycerol + Diphosphate in the cytosol. CDP-diacylglycerol synthetase (n-C16:1) (EC 2.7.7.41), encoded by WU3_RS09400.
- CDP-1,2-dihexadec-9-enoylglycerol + Glycerol 3-phosphate → CMP + H+ + Phosphatidylglycerophosphate (dihexadec-9-enoyl, n-C16:1) in the cytosol. Phosphatidylglycerol synthase (n-C16:1) (EC 2.7.8.5), encoded by WU3_RS12700.
- 1-hexadec-9-enoyl-sn-glycerol 3-phosphate + H2O → Glycerol 3-phosphate + H+ + Hexadecenoate (n-C16:1) in the cytosol. Lysophospholipase L1 (2-acylglycerophosphotidate, n-C16:1) (EC 3.1.1.5), encoded by WU3_RS14310.
- Glycerol 3-phosphate + Octadecanoyl-ACP (n-C18:0ACP) → 1-octadecanoyl-sn-glycerol 3-phosphate + acyl carrier protein in the cytosol. glycerol-3-phosphate acyltransferase (C18:0) (EC 2.3.1.15), encoded by WU3_RS12515 and unknown gene.
- 1-octadecanoyl-sn-glycerol 3-phosphate + Octadecanoyl-ACP (n-C18:0ACP) → acyl carrier protein + 1,2-dioctadecanoyl-sn-glycerol 3-phosphate in the cytosol. 1-octadecanoyl-sn-glycerol 3-phosphate O-acyltransferase (n-C18:0) (EC 2.3.1.51), encoded by WU3_RS10160.
- H2O + 1,2-dioctadecanoyl-sn-glycerol 3-phosphate → 1,2-Diacyl-sn-glycerol (dioctadecanoyl, n-C18:0) + phosphate in the cytosol. Phosphatidate phosphatase (n-C18:0) (EC 3.1.3.4), no gene assigned.
- 1,2-Diacyl-sn-glycerol (dioctadecanoyl, n-C18:0) + ATP → ADP + H+ + 1,2-dioctadecanoyl-sn-glycerol 3-phosphate in the cytosol. diacylglycerol kinase (n-C18:0) (EC 2.7.1.107), encoded by WU3_RS09050.
- 1-octadecanoyl-sn-glycerol 3-phosphate + H2O → Glycerol 3-phosphate + H+ + octadecanoate (n-C18:0) in the cytosol. Lysophospholipase L1 (2-acylglycerophosphotidate, n-C18:0) (EC 3.1.1.5), encoded by WU3_RS14310.
- Glycerol 3-phosphate + cis-octadec-11-enoyl-[acyl-carrier protein] (n-C18:1) → 1-octadec-11-enoyl-sn-glycerol 3-phosphate + acyl carrier protein in the cytosol. glycerol-3-phosphate acyltransferase (C18:1) (EC 2.3.1.15), encoded by unknown gene and WU3_RS12515.
- 1-octadec-11-enoyl-sn-glycerol 3-phosphate + cis-octadec-11-enoyl-[acyl-carrier protein] (n-C18:1) → acyl carrier protein + 1,2-dioctadec-11-enoyl-sn-glycerol 3-phosphate in the cytosol. 1-octadec-7-enoyl-sn-glycerol 3-phosphate O-acyltransferase (n-C18:1) (EC 2.3.1.51), encoded by WU3_RS10160.
- CTP + H+ + 1,2-dioctadec-11-enoyl-sn-glycerol 3-phosphate → CDP-1,2-dioctadec-11-enoylglycerol + Diphosphate in the cytosol. CDP-diacylglycerol synthetase (n-C18:1) (EC 2.7.7.41), encoded by WU3_RS09400.
- CDP-1,2-dioctadec-11-enoylglycerol + Glycerol 3-phosphate → CMP + H+ + Phosphatidylglycerophosphate (dioctadec-11-enoyl, n-C18:1) in the cytosol. Phosphatidylglycerol synthase (n-C18:1) (EC 2.7.8.5), encoded by WU3_RS12700.
- 1-octadec-11-enoyl-sn-glycerol 3-phosphate + H2O → Glycerol 3-phosphate + H+ + octadecenoate (n-C18:1) in the cytosol. Lysophospholipase L1 (2-acylglycerophosphotidate, n-C18:1) (EC 3.1.1.5), encoded by WU3_RS14310.
- fa4coa,Anteiso-C15:0 CoA Anteisopentadecanoyl-CoA + Glycerol 3-phosphate + H+ → 1-anteisopentadecanoyl-sn-glycerol 3-phosphate (12-methyl-tetradecanoyl, anteiso-C15) + CoA in the cytosol. anteisopentadecanoyl-glycerol-3-phosphate O-acyltransferase (EC 2.3.1.15), encoded by unknown gene and WU3_RS12515.
- 1-anteisopentadecanoyl-sn-glycerol 3-phosphate (12-methyl-tetradecanoyl, anteiso-C15) + fa4coa,Anteiso-C15:0 CoA Anteisopentadecanoyl-CoA → CoA + H+ + 1,2-dianteisopentadecanoyl-sn-glycerol 3-phosphate (12-methyl-tetradecanoyl, anteiso-C15) in the cytosol. anteisopentadecanoyl-1-acylglycerol-3-phosphate O-acyltransferase (EC 2.3.1.51), encoded by WU3_RS10160.
- CTP + H+ + 1,2-dianteisopentadecanoyl-sn-glycerol 3-phosphate (12-methyl-tetradecanoyl, anteiso-C15) → CDP-1,2-dianteisopentadecanoylglycerol (12-methyl-tetradecanoyl, anteiso-C15) + Diphosphate in the cytosol. anteisopentadecanoyl-phosphatidate cytidylyltransferase (EC 2.7.7.41), encoded by WU3_RS09400.
- CDP-1,2-dianteisopentadecanoylglycerol (12-methyl-tetradecanoyl, anteiso-C15) + Glycerol 3-phosphate → CMP + H+ + Phosphatidylglycerophosphate (12-methyl-tetradecanoyl, anteiso-C15) in the cytosol. anteisopentadecanoyl-CDPdiacylglycerolsn-glycerol-3-phosphate 3-phosphatidyltransferase (EC 2.7.8.5), encoded by WU3_RS12700.
- fa12coa,Anteiso-C17:0 CoA Anteisoheptadecanoyl-CoA + Glycerol 3-phosphate → 1-anteisoheptadecanoyl-sn-glycerol 3-phosphate (14-methyl-hexadecanoyl, anteiso-C17) + CoA in the cytosol. anteisoheptadecanoyl-glycerol-3-phosphate O-acyltransferase (EC 2.3.1.15), encoded by WU3_RS12515 and unknown gene.
- 1-anteisoheptadecanoyl-sn-glycerol 3-phosphate (14-methyl-hexadecanoyl, anteiso-C17) + fa12coa,Anteiso-C17:0 CoA Anteisoheptadecanoyl-CoA → CoA + 1,2-dianteisoheptadecanoyl-sn-glycerol 3-phosphate (14-methyl-hexadecanoyl, anteiso-C17) in the cytosol. anteisoheptadecanoyl-1-acylglycerol-3-phosphate O-acyltransferase (EC 2.3.1.51), encoded by WU3_RS10160.
- CTP + H+ + 1,2-dianteisoheptadecanoyl-sn-glycerol 3-phosphate (14-methyl-hexadecanoyl, anteiso-C17) → CDP-1,2-dianteisoheptadecanoylglycerol (14-methyl-hexadecanoyl, anteiso-C17) + Diphosphate in the cytosol. anteisoheptadecanoyl-phosphatidate cytidylyltransferase (EC 2.7.7.41), encoded by WU3_RS09400.
- CDP-1,2-dianteisoheptadecanoylglycerol (14-methyl-hexadecanoyl, anteiso-C17) + Glycerol 3-phosphate → CMP + H+ + Phosphatidylglycerophosphate (14-methyl-hexadecanoyl, anteiso-C17) in the cytosol. anteisoheptadecanoyl-CDPdiacylglycerolsn-glycerol-3-phosphate 3-phosphatidyltransferase (EC 2.7.8.5), encoded by WU3_RS12700.
- H2O + Phosphatidylglycerophosphate (14-methyl-hexadecanoyl, anteiso-C17) → Phosphatidylglycerol (14-methyl-hexadecanoyl, anteiso-C17) + phosphate in the cytosol. anteisoheptadecanoyl-Phosphatidylglycerophosphate phosphohydrolase (EC 3.1.3.27), no gene assigned.
- CDP-1,2-dianteisoheptadecanoylglycerol (14-methyl-hexadecanoyl, anteiso-C17) + L-serine → CMP + H+ + Phosphatidylserine (14-methyl-hexadecanoyl, anteiso-C17) in the cytosol. anteisoheptadecanoyl-CDPdiacylglycerol-serine O-phosphatidyltransferase (EC 2.7.8.8), no gene assigned.
- H+ + Phosphatidylserine (14-methyl-hexadecanoyl, anteiso-C17) → CO2 + Phosphatidylethanolamine (14-methyl-hexadecanoyl, anteiso-C17) in the cytosol. anteisoheptadecanoyl-phosphatidylserine decarboxylase (EC 4.1.1.65), no gene assigned.
- H2O + 1,2-dianteisoheptadecanoyl-sn-glycerol 3-phosphate (14-methyl-hexadecanoyl, anteiso-C17) → 1,2-Dianteisoheptadecanoyl-sn-glycerol + phosphate in the cytosol. anteisoheptadecanoyl-phosphatidic acid phosphatase (EC 3.1.3.4), no gene assigned.
- 1,2-Dianteisoheptadecanoyl-sn-glycerol + UDPglucose ⇌ H+ + Monoglucosyl-1,2 dianteisoheptadecanoylglycerol + UDP in the cytosol. anteisoheptadecanoyl-UDP-glucosyltransferase (monoglucosyl), no gene assigned.
- Monoglucosyl-1,2 dianteisoheptadecanoylglycerol + UDPglucose ⇌ Diglucosyl-1,2 dianteisoheptadecanoylglycerol + H+ + UDP in the cytosol. anteisoheptadecanoyl-UDP-glucosyltransferase (diglucosyl), no gene assigned.
- 1,2-Dianteisoheptadecanoyl-sn-glycerol + ATP → ADP + H+ + 1,2-dianteisoheptadecanoyl-sn-glycerol 3-phosphate (14-methyl-hexadecanoyl, anteiso-C17) in the cytosol. anteisoheptadecanoyl-Diacylglycerol kinase (EC 2.7.1.107), encoded by WU3_RS09050.
- Glycerol 3-phosphate + H+ + fa1coa,Iso-C14:0 CoA Isotetradecanoyl-CoA → 1-isotetradecanoyl-sn-glycerol 3-phosphate (12-methyl-tridecanoyl, iso-C14) + CoA in the cytosol. isotetradecanoyl-glycerol-3-phosphate O-acyltransferase (EC 2.3.1.15), encoded by unknown gene and WU3_RS12515.
- 1-isotetradecanoyl-sn-glycerol 3-phosphate (12-methyl-tridecanoyl, iso-C14) + fa1coa,Iso-C14:0 CoA Isotetradecanoyl-CoA → CoA + H+ + 1,2-diisotetradecanoyl-sn-glycerol 3-phosphate (12-methyl-tridecanoyl, iso-C14) in the cytosol. isotetradecanoyl-1-acylglycerol-3-phosphate O-acyltransferase (EC 2.3.1.51), encoded by WU3_RS10160.
- CTP + H+ + 1,2-diisotetradecanoyl-sn-glycerol 3-phosphate (12-methyl-tridecanoyl, iso-C14) → CDP-1,2-diisotetradecanoylglycerol (12-methyl-tridecanoyl, iso-C14) + Diphosphate in the cytosol. isotetradecanoyl-phosphatidate cytidylyltransferase (EC 2.7.7.41), encoded by WU3_RS09400.
- CDP-1,2-diisotetradecanoylglycerol (12-methyl-tridecanoyl, iso-C14) + Glycerol 3-phosphate → CMP + H+ + Phosphatidylglycerophosphate (12-methyltridecanoyl, iso-C14) in the cytosol. isotetradecanoyl-CDPdiacylglycerolsn-glycerol-3-phosphate 3-phosphatidyltransferase (EC 2.7.8.5), encoded by WU3_RS12700.
- Glycerol 3-phosphate + H+ + fa3coa,Iso-C15:0 CoA Isopentadecanoyl-CoA → 1-isopentadecanoyl-sn-glycerol 3-phosphate (13-methyl-tetradecanoyl, iso-C15) + CoA in the cytosol. isopentadecanoyl-glycerol-3-phosphate O-acyltransferase (EC 2.3.1.15), encoded by WU3_RS12515 and unknown gene.
- 1-isopentadecanoyl-sn-glycerol 3-phosphate (13-methyl-tetradecanoyl, iso-C15) + fa3coa,Iso-C15:0 CoA Isopentadecanoyl-CoA → CoA + H+ + 1,2-diisopentadecanoyl-sn-glycerol 3-phosphate (13-methyl-tetradecanoyl, iso-C15) in the cytosol. isopentadecanoyl-1-acylglycerol-3-phosphate O-acyltransferase (EC 2.3.1.51), encoded by WU3_RS10160.
- CTP + H+ + 1,2-diisopentadecanoyl-sn-glycerol 3-phosphate (13-methyl-tetradecanoyl, iso-C15) → CDP-1,2-diisopentadecanoylglycerol (13-methyl-tetradecanoyl, iso-C15) + Diphosphate in the cytosol. isopentadecanoyl-phosphatidate cytidylyltransferase (EC 2.7.7.41), encoded by WU3_RS09400.
- CDP-1,2-diisopentadecanoylglycerol (13-methyl-tetradecanoyl, iso-C15) + Glycerol 3-phosphate → CMP + H+ + Phosphatidylglycerophosphate (13-methyltetradecanoyl, iso-C15) in the cytosol. isopentadecanoyl-CDPdiacylglycerolsn-glycerol-3-phosphate 3-phosphatidyltransferase (EC 2.7.8.5), encoded by WU3_RS12700.
- Glycerol 3-phosphate + H+ + fa6coa,Iso-C16:0 CoA Isohexadecanoyl-CoA → 1-isohexadecanoyl-sn-glycerol 3-phosphate (14-methyl-pentadecanoyl, iso-C16) + CoA in the cytosol. isohexadecanoyl-glycerol-3-phosphate O-acyltransferase (EC 2.3.1.15), encoded by WU3_RS12515 and unknown gene.
- 1-isohexadecanoyl-sn-glycerol 3-phosphate (14-methyl-pentadecanoyl, iso-C16) + fa6coa,Iso-C16:0 CoA Isohexadecanoyl-CoA → CoA + H+ + 1,2-diisohexadecanoyl-sn-glycerol 3-phosphate (14-methyl-pentadecanoyl, iso-C16) in the cytosol. isohexadecanoyl-1-acylglycerol-3-phosphate O-acyltransferase (EC 2.3.1.51), encoded by WU3_RS10160.
- CTP + H+ + 1,2-diisohexadecanoyl-sn-glycerol 3-phosphate (14-methyl-pentadecanoyl, iso-C16) → CDP-1,2-diisohexadecanoylglycerol (14-methyl-pentadecanoyl, iso-C16) + Diphosphate in the cytosol. isohexadecanoyl-phosphatidate cytidylyltransferase (EC 2.7.7.41), encoded by WU3_RS09400.
- CDP-1,2-diisohexadecanoylglycerol (14-methyl-pentadecanoyl, iso-C16) + Glycerol 3-phosphate → CMP + H+ + Phosphatidylglycerophosphate (14-methylpentadecanoyl, iso-C16) in the cytosol. isohexadecanoyl-CDPdiacylglycerolsn-glycerol-3-phosphate 3-phosphatidyltransferase (EC 2.7.8.5), encoded by WU3_RS12700.
- Glycerol 3-phosphate + fa11coa, Iso-C17:0 CoA Isoheptadecanoyl-CoA → 1-isoheptadecanoyl-sn-glycerol 3-phosphate (15-methyl-hexadecanoyl, iso-C17) + CoA in the cytosol. isoheptadecanoyl-glycerol-3-phosphate O-acyltransferase (EC 2.3.1.15), encoded by WU3_RS12515 and unknown gene.
- 1-isoheptadecanoyl-sn-glycerol 3-phosphate (15-methyl-hexadecanoyl, iso-C17) + fa11coa, Iso-C17:0 CoA Isoheptadecanoyl-CoA → CoA + 1,2-diisoheptadecanoyl-sn-glycerol 3-phosphate (15-methyl-hexadecanoyl, iso-C17) in the cytosol. isoheptadecanoyl-1-acylglycerol-3-phosphate O-acyltransferase (EC 2.3.1.51), encoded by WU3_RS10160.
- CTP + H+ + 1,2-diisoheptadecanoyl-sn-glycerol 3-phosphate (15-methyl-hexadecanoyl, iso-C17) → CDP-1,2-diisoheptadecanoylglycerol (15-methyl-hexadecanoyl, iso-C17) + Diphosphate in the cytosol. isoheptadecanoyl-phosphatidate cytidylyltransferase (EC 2.7.7.41), encoded by WU3_RS09400.
- CDP-1,2-diisoheptadecanoylglycerol (15-methyl-hexadecanoyl, iso-C17) + Glycerol 3-phosphate → CMP + H+ + Phosphatidylglycerophosphate (15-methyl-hexadecanoyl, iso-C17) in the cytosol. isoheptadecanoyl-CDPdiacylglycerolsn-glycerol-3-phosphate 3-phosphatidyltransferase (EC 2.7.8.5), encoded by WU3_RS12700.
- H2O + Phosphatidylglycerophosphate (15-methyl-hexadecanoyl, iso-C17) → Phosphatidylglycerol (15-methyl-hexadecanoyl, iso-C17) + phosphate in the cytosol. isoheptadecanoyl-Phosphatidylglycerophosphate phosphohydrolase (EC 3.1.3.27), no gene assigned.
- CDP-1,2-diisoheptadecanoylglycerol (15-methyl-hexadecanoyl, iso-C17) + L-serine → CMP + H+ + Phosphatidylserine (15-methyl-hexadecanoyl, iso-C17) in the cytosol. isoheptadecanoyl-CDPdiacylglycerol-serine O-phosphatidyltransferase (EC 2.7.8.8), no gene assigned.
- H+ + Phosphatidylserine (15-methyl-hexadecanoyl, iso-C17) → CO2 + Phosphatidylethanolamine (15-methyl-hexadecanoyl, iso-C17) in the cytosol. isoheptadecanoyl-phosphatidylserine decarboxylase (EC 4.1.1.65), no gene assigned.
- H2O + 1,2-diisoheptadecanoyl-sn-glycerol 3-phosphate (15-methyl-hexadecanoyl, iso-C17) → 1,2-Diisoheptadecanoyl-sn-glycerol + phosphate in the cytosol. isoheptadecanoyl-phosphatidic acid phosphatase (EC 3.1.3.4), no gene assigned.
- 1,2-Diisoheptadecanoyl-sn-glycerol + ATP → ADP + H+ + 1,2-diisoheptadecanoyl-sn-glycerol 3-phosphate (15-methyl-hexadecanoyl, iso-C17) in the cytosol. isoheptadecanoyl-Diacylglycerol kinase (EC 2.7.1.107), encoded by WU3_RS09050.
- CTP + Glycerol 3-phosphate + H+ → CDPglycerol + Diphosphate in the cytosol. glycerol-3-phosphate cytidylyltransferase (EC 2.7.7.39), encoded by WU3_RS08390.
- Glycerol 3-phosphate + NAD+ ⇌ Dihydroxyacetone phosphate + H+ + NADH in the cytosol. Glycerol-3-Phosphate Dehydrogenase (NAD) (EC 1.1.1.94), encoded by WU3_RS06890.
- Dihydroxyacetone phosphate + H2O → glycerone + phosphate in the cytosol. Alkaline Phosphatase (EC 3.1.3.1), encoded by WU3_RS11875.
- Glycerol 3-phosphate + NADP+ → Dihydroxyacetone phosphate + H+ + NADPH in the cytosol. glycerol-3-phosphate dehydrogenase (NADP) (EC 1.1.1.94), encoded by WU3_RS06890.
- Glycerol 3-phosphate + O2 → Dihydroxyacetone phosphate + Hydrogen peroxide in the cytosol. glycerol 3 phosphate oxidase (EC 1.1.3.21), encoded by WU3_RS07520.
- CDP-1,2-dioctadecanoylglycerol + L-serine → CMP + H+ + phosphatidylserine (dioctadecanoyl, n-C18:0) in the cytosol. Phosphatidylserine syntase (n-C18:0) (EC 2.7.8.8), no gene assigned.
- H+ + phosphatidylserine (dioctadecanoyl, n-C18:0) → CO2 + phosphatidylethanolamine (dioctadecanoyl, n-C18:0) in the cytosol. Phosphatidylserine decarboxylase (n-C18:0) (EC 4.1.1.65), no gene assigned.
- 1,2-Diacyl-sn-glycerol (didodecanoyl, n-C12:0) + ATP → ADP + H+ + 1,2-didodecanoyl-sn-glycerol 3-phosphate in the cytosol. diacylglycerol kinase (n-C12:0) (EC 2.7.1.107), encoded by WU3_RS09050.
- 1,2-Diacyl-sn-glycerol (ditetradecanoyl, n-C14:0) + ATP → ADP + H+ + 1,2-ditetradecanoyl-sn-glycerol 3-phosphate in the cytosol. diacylglycerol kinase (n-C14:0) (EC 2.7.1.107), encoded by WU3_RS09050.
- 1,2-Diacyl-sn-glycerol (ditetradec-7-enoyl, n-C14:1) + ATP → ADP + H+ + 1,2-ditetradec-7-enoyl-sn-glycerol 3-phosphate in the cytosol. diacylglycerol kinase (n-C14:1) (EC 2.7.1.107), encoded by WU3_RS09050.
- 1,2-Diacyl-sn-glycerol (dihexadecanoyl, n-C16:0) + ATP → ADP + H+ + 1,2-dihexadecanoyl-sn-glycerol 3-phosphate in the cytosol. diacylglycerol kinase (n-C16:0) (EC 2.7.1.107), encoded by WU3_RS09050.
- 1,2-Diacyl-sn-glycerol (dihexadec-9-enoyl, n-C16:1) + ATP → ADP + H+ + 1,2-dihexadec-9-enoyl-sn-glycerol 3-phosphate in the cytosol. diacylglycerol kinase (n-C16:1) (EC 2.7.1.107), encoded by WU3_RS09050.
- 1,2-Diacyl-sn-glycerol (dioctadec-11-enoyl, n-C18:1) + ATP → ADP + H+ + 1,2-dioctadec-11-enoyl-sn-glycerol 3-phosphate in the cytosol. diacylglycerol kinase (n-C18:1) (EC 2.7.1.107), encoded by WU3_RS09050.
- sn-Glycero-3-phosphocholine + H2O → Choline + Glycerol 3-phosphate + H+ in the cytosol. Glycerophosphodiester Phosphodiesterase (Glycerophosphocholine) (EC 3.1.4.2, 3.1.4.46), encoded by WU3_RS10695 or WU3_RS17130 or WU3_RS08360 or WU3_RS07415.
- 1,2-Dianteisopentadecanoyl-sn-glycerol + ATP → ADP + H+ + 1,2-dianteisopentadecanoyl-sn-glycerol 3-phosphate (12-methyl-tetradecanoyl, anteiso-C15) in the cytosol. anteisopentadecanoyl-Diacylglycerol kinase (EC 2.7.1.107), encoded by WU3_RS09050.
- 1,2-Diisohexadecanoyl-sn-glycerol + ATP → ADP + H+ + 1,2-diisohexadecanoyl-sn-glycerol 3-phosphate (14-methyl-pentadecanoyl, iso-C16) in the cytosol. isohexadecanoyl-Diacylglycerol kinase (EC 2.7.1.107), encoded by WU3_RS09050.
- 1,2-Diisopentadecanoyl-sn-glycerol + ATP → ADP + H+ + 1,2-diisopentadecanoyl-sn-glycerol 3-phosphate (13-methyl-tetradecanoyl, iso-C15) in the cytosol. isopentadecanoyl-Diacylglycerol kinase (EC 2.7.1.107), encoded by WU3_RS09050.
- 1,2-Diisotetradecanoyl-sn-glycerol + ATP → ADP + H+ + 1,2-diisotetradecanoyl-sn-glycerol 3-phosphate (12-methyl-tridecanoyl, iso-C14) in the cytosol. isotetradecanoyl-Diacylglycerol kinase (EC 2.7.1.107), encoded by WU3_RS09050.
- 1-Acyl-sn-glycero-3-phosphoethanolamine (n-C12:0) + H2O → laurate + sn-Glycero-3-phosphoethanolamine + H+ in the cytosol. Lysophospholipase L1 (2-acylglycerophosphoethanolamine, n-C12:0) (EC 3.1.1.5), encoded by WU3_RS14310.
- sn-Glycero-3-phosphoethanolamine + H2O → Ethanolamine + Glycerol 3-phosphate + H+ in the cytosol. Glycerophosphodiester phosphodiesterase (Glycerophosphoethanolamine) (EC 3.1.4.46), encoded by WU3_RS08360 or WU3_RS17130 or WU3_RS10695 or WU3_RS07415.
- 1-Acyl-sn-glycero-3-phosphoethanolamine (n-C14:0) + H2O → sn-Glycero-3-phosphoethanolamine + H+ + tetradecanoate (n-C14:0) in the cytosol. Lysophospholipase L1 (2-acylglycerophosphoethanolamine, n-C14:0) (EC 3.1.1.5), encoded by WU3_RS14310.
- 1-Acyl-sn-glycero-3-phosphoethanolamine (n-C14:1) + H2O → sn-Glycero-3-phosphoethanolamine + H+ + tetradecenoate (n-C14:1) in the cytosol. Lysophospholipase L1 (2-acylglycerophosphoethanolamine, n-C14:1) (EC 3.1.1.5), encoded by WU3_RS14310.
- 1-Acyl-sn-glycero-3-phosphoethanolamine (n-C16:0) + H2O → sn-Glycero-3-phosphoethanolamine + H+ + Hexadecanoate (n-C16:0) in the cytosol. Lysophospholipase L1 (2-acylglycerophosphoethanolamine, n-C16:0) (EC 3.1.1.5), encoded by WU3_RS14310.
- 1-Acyl-sn-glycero-3-phosphoethanolamine (n-C16:1) + H2O → sn-Glycero-3-phosphoethanolamine + H+ + Hexadecenoate (n-C16:1) in the cytosol. Lysophospholipase L1 (2-acylglycerophosphoethanolamine, n-C16:1) (EC 3.1.1.5), encoded by WU3_RS14310.
- 1-Acyl-sn-glycero-3-phosphoethanolamine (n-C18:0) + H2O → sn-Glycero-3-phosphoethanolamine + H+ + octadecanoate (n-C18:0) in the cytosol. Lysophospholipase L1 (2-acylglycerophosphoethanolamine, n-C18:0) (EC 3.1.1.5), encoded by WU3_RS14310.
- 1-Acyl-sn-glycero-3-phosphoethanolamine (n-C18:1) + H2O → sn-Glycero-3-phosphoethanolamine + H+ + octadecenoate (n-C18:1) in the cytosol. Lysophospholipase L1 (2-acylglycerophosphoethanolamine, n-C18:1) (EC 3.1.1.5), encoded by WU3_RS14310.
- 1-Acyl-sn-glycero-3-phosphoglycerol (n-C12:0) + H2O → laurate + Glycerophosphoglycerol + H+ in the cytosol. Lysophospholipase L1 (2-acylglycerophosphoglycerol, n-C12:0) (EC 3.1.1.5), encoded by WU3_RS14310.
- Glycerophosphoglycerol + H2O → Glycerol 3-phosphate + Glycerol + H+ in the cytosol. Glycerophosphodiester phosphodiesterase (Glycerophosphoglycerol) (EC 3.1.4.46), encoded by WU3_RS08360 or WU3_RS17130 or WU3_RS10695 or WU3_RS07415.
- 1-Acyl-sn-glycero-3-phosphoglycerol (n-C14:0) + H2O → Glycerophosphoglycerol + H+ + tetradecanoate (n-C14:0) in the cytosol. Lysophospholipase L1 (2-acylglycerophosphoglycerol, n-C14:0) (EC 3.1.1.5), encoded by WU3_RS14310.
- 1-Acyl-sn-glycero-3-phosphoglycerol (n-C14:1) + H2O → Glycerophosphoglycerol + H+ + tetradecenoate (n-C14:1) in the cytosol. Lysophospholipase L1 (2-acylglycerophosphoglycerol, n-C14:1) (EC 3.1.1.5), encoded by WU3_RS14310.
- 1-Acyl-sn-glycero-3-phosphoglycerol (n-C16:0) + H2O → Glycerophosphoglycerol + H+ + Hexadecanoate (n-C16:0) in the cytosol. Lysophospholipase L1 (2-acylglycerophosphoglycerol, n-C16:0) (EC 3.1.1.5), encoded by WU3_RS14310.
- 1-Acyl-sn-glycero-3-phosphoglycerol (n-C16:1) + H2O → Glycerophosphoglycerol + H+ + Hexadecenoate (n-C16:1) in the cytosol. Lysophospholipase L1 (2-acylglycerophosphoglycerol, n-C16:1) (EC 3.1.1.5), encoded by WU3_RS14310.
- 1-Acyl-sn-glycero-3-phosphoglycerol (n-C18:0) + H2O → Glycerophosphoglycerol + H+ + octadecanoate (n-C18:0) in the cytosol. Lysophospholipase L1 (2-acylglycerophosphoglycerol, n-C18:0) (EC 3.1.1.5), encoded by WU3_RS14310.
- 1-Acyl-sn-glycero-3-phosphoglycerol (n-C18:1) + H2O → Glycerophosphoglycerol + H+ + octadecenoate (n-C18:1) in the cytosol. Lysophospholipase L1 (2-acylglycerophosphoglycerol, n-C18:1) (EC 3.1.1.5), encoded by WU3_RS14310.
- 2-dodecanoyl-sn-glycerol 3-phosphate + H2O → laurate + Glycerol 3-phosphate + 2 H+ in the cytosol. Lysophospholipase L2 (2-acylglycerophosphotidate, n-C12:0) (EC 3.1.1.5), encoded by WU3_RS14310.
- 2-tetradecanoyl-sn-glycerol 3-phosphate + H2O → Glycerol 3-phosphate + 2 H+ + tetradecanoate (n-C14:0) in the cytosol. Lysophospholipase L2 (2-acylglycerophosphotidate, n-C14:0) (EC 3.1.1.5), encoded by WU3_RS14310.
- 2-tetradec-7-enoyl-sn-glycerol 3-phosphate + H2O → Glycerol 3-phosphate + 2 H+ + tetradecenoate (n-C14:1) in the cytosol. Lysophospholipase L2 (2-acylglycerophosphotidate, n-C14:1) (EC 3.1.1.5), encoded by WU3_RS14310.
- 2-hexadecanoyl-sn-glycerol 3-phosphate + H2O → Glycerol 3-phosphate + 2 H+ + Hexadecanoate (n-C16:0) in the cytosol. Lysophospholipase L2 (2-acylglycerophosphotidate, n-C16:0) (EC 3.1.1.5), encoded by WU3_RS14310.
- 2-hexadec-9-enoyl-sn-glycerol 3-phosphate + H2O → Glycerol 3-phosphate + 2 H+ + Hexadecenoate (n-C16:1) in the cytosol. Lysophospholipase L2 (2-acylglycerophosphotidate, n-C16:1) (EC 3.1.1.5), encoded by WU3_RS14310.
- 2-octadecanoyl-sn-glycerol 3-phosphate + H2O → Glycerol 3-phosphate + 2 H+ + octadecanoate (n-C18:0) in the cytosol. Lysophospholipase L2 (2-acylglycerophosphotidate, n-C18:0) (EC 3.1.1.5), encoded by WU3_RS14310.
- 2-octadec-11-enoyl-sn-glycerol 3-phosphate + H2O → Glycerol 3-phosphate + 2 H+ + octadecenoate (n-C18:1) in the cytosol. Lysophospholipase L2 (2-acylglycerophosphotidate, n-C18:1) (EC 3.1.1.5), encoded by WU3_RS14310.
- 2-Acyl-sn-glycero-3-phosphoethanolamine (n-C12:0) + H2O → laurate + sn-Glycero-3-phosphoethanolamine + H+ in the cytosol. Lysophospholipase L2 (2-acylglycerophosphoethanolamine, n-C12:0) (EC 3.1.1.5), encoded by WU3_RS14310.
- 2-Acyl-sn-glycero-3-phosphoethanolamine (n-C14:0) + H2O → sn-Glycero-3-phosphoethanolamine + H+ + tetradecanoate (n-C14:0) in the cytosol. Lysophospholipase L2 (2-acylglycerophosphoethanolamine, n-C14:0) (EC 3.1.1.5), encoded by WU3_RS14310.
- 2-Acyl-sn-glycero-3-phosphoethanolamine (n-C14:1) + H2O → sn-Glycero-3-phosphoethanolamine + H+ + tetradecenoate (n-C14:1) in the cytosol. Lysophospholipase L2 (2-acylglycerophosphoethanolamine, n-C14:1) (EC 3.1.1.5), encoded by WU3_RS14310.
- 2-Acyl-sn-glycero-3-phosphoethanolamine (n-C16:0) + H2O → sn-Glycero-3-phosphoethanolamine + H+ + Hexadecanoate (n-C16:0) in the cytosol. Lysophospholipase L2 (2-acylglycerophosphoethanolamine, n-C16:0) (EC 3.1.1.5), encoded by WU3_RS14310.
- 2-Acyl-sn-glycero-3-phosphoethanolamine (n-C16:1) + H2O → sn-Glycero-3-phosphoethanolamine + H+ + Hexadecenoate (n-C16:1) in the cytosol. Lysophospholipase L2 (2-acylglycerophosphoethanolamine, n-C16:1) (EC 3.1.1.5), encoded by WU3_RS14310.
- 2-Acyl-sn-glycero-3-phosphoethanolamine (n-C18:0) + H2O → sn-Glycero-3-phosphoethanolamine + H+ + octadecanoate (n-C18:0) in the cytosol. Lysophospholipase L2 (2-acylglycerophosphoethanolamine, n-C18:0) (EC 3.1.1.5), encoded by WU3_RS14310.
- 2-Acyl-sn-glycero-3-phosphoethanolamine (n-C18:1) + H2O → sn-Glycero-3-phosphoethanolamine + H+ + octadecenoate (n-C18:1) in the cytosol. Lysophospholipase L2 (2-acylglycerophosphoethanolamine, n-C18:1) (EC 3.1.1.5), encoded by WU3_RS14310.
- 2-Acyl-sn-glycero-3-phosphoglycerol (n-C12:0) + H2O → laurate + Glycerophosphoglycerol + H+ in the cytosol. Lysophospholipase L2 (2-acylglycerophosphoglycerol, n-C12:0) (EC 3.1.1.5), encoded by WU3_RS14310.
- 2-Acyl-sn-glycero-3-phosphoglycerol (n-C14:0) + H2O → Glycerophosphoglycerol + H+ + tetradecanoate (n-C14:0) in the cytosol. Lysophospholipase L2 (2-acylglycerophosphoglycerol, n-C14:0) (EC 3.1.1.5), encoded by WU3_RS14310.
- 2-Acyl-sn-glycero-3-phosphoglycerol (n-C14:1) + H2O → Glycerophosphoglycerol + H+ + tetradecenoate (n-C14:1) in the cytosol. Lysophospholipase L2 (2-acylglycerophosphoglycerol, n-C14:1) (EC 3.1.1.5), encoded by WU3_RS14310.
- 2-Acyl-sn-glycero-3-phosphoglycerol (n-C16:0) + H2O → Glycerophosphoglycerol + H+ + Hexadecanoate (n-C16:0) in the cytosol. Lysophospholipase L2 (2-acylglycerophosphoglycerol, n-C16:0) (EC 3.1.1.5), encoded by WU3_RS14310.
- 2-Acyl-sn-glycero-3-phosphoglycerol (n-C16:1) + H2O → Glycerophosphoglycerol + H+ + Hexadecenoate (n-C16:1) in the cytosol. Lysophospholipase L2 (2-acylglycerophosphoglycerol, n-C16:1) (EC 3.1.1.5), encoded by WU3_RS14310.
- 2-Acyl-sn-glycero-3-phosphoglycerol (n-C18:0) + H2O → Glycerophosphoglycerol + H+ + octadecanoate (n-C18:0) in the cytosol. Lysophospholipase L2 (2-acylglycerophosphoglycerol, n-C18:0) (EC 3.1.1.5), encoded by WU3_RS14310.
- 2-Acyl-sn-glycero-3-phosphoglycerol (n-C18:1) + H2O → Glycerophosphoglycerol + H+ + octadecenoate (n-C18:1) in the cytosol. Lysophospholipase L2 (2-acylglycerophosphoglycerol, n-C18:1) (EC 3.1.1.5), encoded by WU3_RS14310.

Subsystem: Glycerophospholipid metabolism